reductive TCA cycle II in an organism or community that the file does not name
Subsystem of GCA_029023865.1 (dienerlab/2026_strain_course), a genome-scale metabolic model of an organism or community that the file does not name. It holds 9 reactions and 3 genes.

- Citrate <-> Isocitrate in the cytosol. citrate hydroxymutase (EC 4.2.1.3), encoded by CP118969_1_1855.
- Isocitrate <-> H2O + cis-Aconitate in the cytosol. isocitrate hydro-lyase (cis-aconitate-forming) (EC 4.2.1.3), encoded by CP118969_1_1855.
- Citrate <-> H2O + cis-Aconitate in the cytosol. citrate hydro-lyase (cis-aconitate-forming) (EC 4.2.1.3), encoded by CP118969_1_1855.
- D-threo-Isocitric acid <-> H2O + cis-Aconitate in the cytosol. isocitrate hydro-lyase (cis-aconitate-forming) (EC 4.2.1.3), encoded by CP118969_1_1855.
- D-erythro-Isocitric acid <-> H2O + cis-Aconitate in the cytosol. isocitrate hydro-lyase (cis-aconitate-forming) (EC 4.2.1.3), encoded by CP118969_1_1855.
- H+ + CO2 + Acetyl-CoA + 2 Reducedferredoxin <-> Pyruvate + CoA + 2 Oxidizedferredoxin in the cytosol. pyruvate ferredoxin oxidoreductase (EC 1.2.7.1), no gene assigned.
- ATP + 2-Oxoglutarate + H2CO3 -> Phosphate + H+ + ADP + Oxalosuccinate in the cytosol. rxn11735 (EC 6.4.1.7), encoded by CP118969_1_1749 or CP118969_1_1857.
- Citrate <-> D-threo-Isocitric acid in the cytosol. citrate hydroxymutase (EC 4.2.1.3), encoded by CP118969_1_1855.
- Citrate <-> D-erythro-Isocitric acid in the cytosol. citrate hydroxymutase (EC 4.2.1.3), encoded by CP118969_1_1855.